Reactions with no subsystem in Bifidobacterium dentium JCM 1195 DSM 20436
Subsystem of EMBL GEMs Bifidobacterium dentium JCM 1195 DSM 20436, a genome-scale metabolic model of Bifidobacterium dentium JCM 1195 DSM 20436. It holds 13 reactions and 7 genes.

1. NAD(P)H-flavin oxidoreductase, EC 1.5.1.39
   Reduced FMN + NADP+ => FMN + H+ + NADPH  (cytosol)

2. Acetohydroxy acid isomeroreductase, EC 1.1.1.86
   (S)-2-Acetolactate + H+ + NADPH => (R)-2,3-Dihydroxy-3-methylbutanoate + NADP+  (cytosol)
   Genes: ilvC or ilvC

3. Nicotinate phosphoribosyltransferase
   Nicotinate D-ribonucleotide + Diphosphate <=> H+ + Nicotinate + 5-Phospho-alpha-D-ribose 1-diphosphate  (cytosol)
   Genes: WP_003837550.1

4. Phosphoglycerate kinase
   3-Phospho-D-glyceroyl phosphate + ADP <=> 3-Phospho-D-glycerate + ATP  (cytosol)
   Genes: BBDE_RS05515

5. Phosphoglycerate mutase, EC 5.4.2.12
   3-Phospho-D-glycerate <=> D-Glycerate 2-phosphate  (cytosol)
   Genes: BBDE_RS05990

6. PPGKr, EC 3.1.3.9
   D-Glucose 6-phosphate + H2O => D-Glucose + Phosphate  (cytosol)
   Genes: ppgK

7. Phosphonate hydrogenase (periplasm)
   H2O + Phosphonate => H2 + Phosphate  (periplasm)
   Genes: WP_012902591.1

8. SCYSSL
   2 Reduced glutathione + S-Sulfo-L-cysteine <=> L-Cysteine + Oxidized glutathione + H+ + Sulfite  (cytosol)

9. Biomass reaction
   0.000215957 10-Formyltetrahydrofolate + 0.497466 L-Alanine + 0.000215957 S-Adenosyl-L-methionine + 0.286451 L-Arginine + 0.233442 L-Asparagine + 0.233442 L-Aspartate + 52.4155 ATP + 0.00504062 Calcium + 0.00504062 Chloride + 0.000557809 CoA + 9.68419e-05 Co2+ + 0.129292 CTP + 0.000686609 Cu2+ + 0.0886878 L-Cysteine + 0.0253397 DATP + 0.0261638 DCTP + 0.0261638 DGTP + 0.0253397 DTTP + 0.000215957 FAD + 0.00650293 Fe2+ + 0.00756142 Fe3+ + 0.254849 L-Glutamine + 0.254849 L-Glutamate + 0.59329 Glycine + 0.208303 GTP + 47.0666 H2O + 0.0917461 L-Histidine + 0.281354 L-Isoleucine + 0.189029 Potassium + 0.436303 L-Leucine + 0.332324 L-Lysine + 0.148832 L-Methionine + 0.00840103 Magnesium + 0.000215957 5,10-Methylenetetrahydrofolate + 0.000669178 Mn2+ + 9.68419e-05 Menaquinol 8 + 0.00177318 NAD+ + 0.000432883 NADP+ + 0.179414 L-Phenylalanine + 0.214074 L-Proline + 0.000215957 Pyridoxal 5'-phosphate + 0.000215957 Riboflavin + 0.208977 L-Serine + 0.004201 Sulfate + 0.000215957 5,6,7,8-Tetrahydrofolate + 0.000215957 Thiamine diphosphate + 0.245675 L-Threonine + 0.0550478 L-Tryptophan + 0.133541 L-Tyrosine + 0.0968419 Undecaprenyl-diphospho-N-acetylmuramoyl-(N-acetylglucosamine)-L-ala-D-glu-meso-2,6-diaminopimeloyl-D-ala-D-ala + 0.139553 UTP + 0.409798 L-Valine + 0.000330231 Zinc => 52.2462 ADP + 52.2462 H+ + 52.242 Phosphate + 0.749462 Diphosphate  (cytosol)

10. Cystathionine g lyase
   H2O + L Cystathionine => 2-Oxobutanoate + L-Cysteine + Ammonium  (cytosol)
   Genes: BBDE_RS03400

11. Cystathionine b lyase
   H2O + L Cystathionine => L-Homocysteine + Ammonium + Pyruvate  (cytosol)
   Genes: BBDE_RS03400

12. Cystathionine b synthase
   L-Homocysteine + L-Serine => H2O + L Cystathionine  (cytosol)

13. Pyruvate synthase
   CoA + Pyruvate + Ferredoxin (oxidized form 4:2) <=> Acetyl-CoA + CO2 + H+ + Ferredoxin (reduced form 4:2)  (cytosol)